A KEGG organism pathway
Organism: Staphylococcus aureus RF122 (Prokaryotes > Bacteria > Bacilli > Staphylococcus)
The steps and any description are KEGG's general ones. This genome's genes are matched to them by orthology.

Reactions
Succinate + Quinone => Fumarate + Hydroquinone. Quinone + Succinate <=> Hydroquinone + Fumarate (R02164, EC 1.3.5.1). Catalysed by succinate dehydrogenase flavoprotein subunit: sdhA (SAB1012); succinate dehydrogenase iron-sulfur subunit: sdhB (SAB1013); succinate dehydrogenase cytochrome b subunit: sdhC (SAB1011).

Other genes on the map
SAB0804c: probable NADH dehydrogenase [K03885; EC 1.6.5.9]
SAB0807: probable NADH dehydrogenase [K03885; EC 1.6.5.9]
ctaB (SAB0981): heme A IX farnesyltransferase [K02257; EC 2.5.1.141]
ctaA (SAB0980c): probable heme O-oxygenase [K02259; EC 1.17.99.9]
qoxD (SAB0924c): probable quinol oxidase polypeptide IV [K02829; EC 7.1.1.5]
qoxC (SAB0925c): quinol oxidase polypeptide III [K02828; EC 7.1.1.5]
qoxB (SAB0926c): quinol oxidase polypeptide I [K02827; EC 7.1.1.5]
qoxA (SAB0927c): quinol oxidase polypeptide II [K02826; EC 7.1.1.5]
SAB0952: cytochrome d ubiquinol oxidase subunit I [K00425; EC 7.1.1.7]
SAB0953: cytochrome d ubiquinol oxidase subunit II [K00426; EC 7.1.1.7]
atpA (SAB1989c): ATP synthase alpha chain [K02111; EC 7.1.2.2, 7.2.2.1]
atpD (SAB1987c): ATP synthase beta chain [K02112; EC 7.1.2.2, 7.2.2.1]
atpG (SAB1988c): ATP synthase gamma chain [K02115]
atpH (SAB1990c): ATP synthase delta chain [K02113]
atpC (SAB1986c): ATP synthase epsilon chain [K02114]
atpB (SAB1993c): ATP synthase A chain [K02108]
atpF (SAB1991c): ATP synthase B chain [K02109]
atpE (SAB1992c): ATP synthase C chain [K02110]
ppaC (SAB1856): manganese-dependent inorganic pyrophosphatase [K15986; EC 3.6.1.1]

The pathway described above: Oxidative phosphorylation - Staphylococcus aureus RF122
KEGG pathway sab00190
Class: Metabolism > Energy metabolism

Modules complete in this genome
Cytochrome aa3-600 menaquinol oxidase (M00416)
F-type ATPase, prokaryotes and chloroplasts (M00157)
